AGORA2 Streptococcus sanguinis SK72: Flavonoid, isoflavonoid, and polyphenol metabolism
Organism: Streptococcus sanguinis SK72
15 reactions and 17 genes.

- S-Adenosyl-L-methionine + zymosterol ⇌ S-Adenosyl-L-homocysteine + Fecosterol + H+ in the cytosol. S-Adenosyl-L-methionine:zymosterol C-methyltransferase, encoded by WP_002904436.1 or HMPREF9381_RS06920.
- S-Adenosyl-L-methionine + Cycloartenol ⇌ 24-Methylenecycloartanol + S-Adenosyl-L-homocysteine + H+ in the cytosol. S-Adenosyl-L-methionine: Cycloartenol Methyltransferase, encoded by HMPREF9381_RS06920 or WP_002904436.1.
- Caffeoyl-CoA + Pelargonidin 3,5-di-beta-D-glucoside ⇌ CoA + H+ + Pelargonidin 3-glucoside 5-caffeoylglucoside in the cytosol. hydroxycinnamoyl-CoA:anthocyanidin 3,5-diglucoside 5-O-glucoside-6-O-hydroxycinnamoyltransferase, encoded by HMPREF9381_RS04220.
- Caffeoyl-CoA + Delphinidin 3,5-diglucoside ⇌ CoA + Delphinidin 3-glucoside 5-caffoyl-glucoside + H+ in the cytosol. hydroxycinnamoyl-CoA:anthocyanidin 3,5-diglucoside 5-O-glucoside-6-O-hydroxycinnamoyltransferase, encoded by HMPREF9381_RS04220.
- 4-coumaroyl-CoA(4-) + Pelargonidin 3,5-di-beta-D-glucoside ⇌ Pelargonidin 3-O-beta-D-glucoside 5-O-(6-coumaroyl-beta-D-glucoside) + CoA in the cytosol. hydroxycinnamoyl-CoA:anthocyanidin 3,5-diglucoside 5-O-glucoside-6-O-hydroxycinnamoyltransferase, encoded by HMPREF9381_RS04220.
- 4-coumaroyl-CoA(4-) + Delphinidin 3,5-diglucoside ⇌ Delphinidin 3-O-beta-D-glucoside 5-O-(6-coumaroyl-beta-D-glucoside) + CoA in the cytosol. hydroxycinnamoyl-CoA:anthocyanidin 3,5-diglucoside 5-O-glucoside-6-O-hydroxycinnamoyltransferase, encoded by HMPREF9381_RS04220.
- Caffeoyl-CoA + Cyanin ⇌ Cyanidin 3-glucoside 5-caffeoylglucoside + CoA + H+ in the cytosol. hydroxycinnamoyl-CoA:anthocyanidin 3,5-diglucoside 5-O-glucoside-6-O-hydroxycinnamoyltransferase, encoded by HMPREF9381_RS04220.
- 4-coumaroyl-CoA(4-) + Cyanin ⇌ Cyanidin 3-O-beta-D-glucoside 5-O-(6-coumaroyl-beta-D-glucoside) + CoA in the cytosol. hydroxycinnamoyl-CoA:anthocyanidin 3,5-diglucoside 5-O-glucoside-6-O-hydroxycinnamoyltransferase, encoded by HMPREF9381_RS04220.
- NAD+ + (R)-Mandelate ⇌ Benzoylformate + H+ + NADH in the cytosol. (R)-mandelate:NAD+ 2-oxidoreductase, encoded by WP_002904512.1 or HMPREF9381_RS06520.
- H2O + NAD+ + (R)-(+)-Citronellal ⇌ Citronellate + 2 H+ + NADH in the cytosol. (R)-(+)-Citronellal:NAD+ Oxidoreductase, encoded by HMPREF9381_RS06520 or WP_002904512.1.
- H2O + NAD+ + (S)-3,7-Dimethyloct-6-enal ⇌ Citronellate + 2 H+ + NADH in the cytosol. (S)-(-)-Citronellal:NAD+ Oxidoreductase, encoded by HMPREF9381_RS06520 or WP_002904512.1.
- NADP+ + Thiomorpholine 3-carboxylate ⇌ 3,4-Dehydrothiomorpholine-3-carboxylate + H+ + NADPH in the cytosol. thiomorpholine-3-carboxylate:NADP+ 5,6-oxidoreductase, encoded by WP_002904464.1 or WP_002903057.1 or WP_002904465.1.
- NAD+ + Thiomorpholine 3-carboxylate ⇌ 3,4-Dehydrothiomorpholine-3-carboxylate + H+ + NADH in the cytosol. thiomorpholine-3-carboxylate:NAD+ 5,6-oxidoreductase, encoded by WP_002904464.1 or WP_002904465.1 or WP_002903057.1.
- Violaxanthin ⇌ Neoxanthin in the cytosol. violaxanthin-neoxanthin isomerase (epoxide-opening), encoded by WP_002903131.1 or WP_002905353.1 or WP_032913703.1 or WP_002903821.1 or WP_002896114.1 or HMPREF9381_RS08750 or WP_002893724.1 or WP_002905467.1 or WP_002905772.1.
- 9-cis-Neoxanthin ⇌ 9-cis-Violaxanthin in the cytosol. violaxanthin-neoxanthin isomerase (epoxide-opening), encoded by WP_002905467.1 or WP_002905772.1 or WP_002893724.1 or WP_002903821.1 or WP_002896114.1 or HMPREF9381_RS08750 or WP_002905353.1 or WP_002903131.1 or WP_032913703.1.